One subsystem of 1776045.0 (lanl/friendlyNets), a genome-scale metabolic model of Clostridium sp. C105KSO13: 5 reactions and 6 genes.
The model file names no subsystems; reactions are grouped by the subsystem or pathway that their identifiers have in BiGG, VMH, KEGG or MetaCyc, so a group may be only a fragment of its pathway.

- Glucose-1-phosphate + TTP → PPi + dTDPglucose in the cytosol. dTTP:alpha-D-glucose-1-phosphate thymidylyltransferase (EC 2.7.7.24), encoded by WP_089983580.1.
- dTDPglucose → H2O + dTDP-4-oxo-6-deoxy-D-glucose in the cytosol. dTDPglucose 4,6-hydro-lyase (EC 4.2.1.46), encoded by WP_089983579.1 or WP_089983251.1.
- dTDP-4-oxo-6-deoxy-D-glucose ⇌ dTDP-4-oxo-L-rhamnose in the cytosol. dTDP-4-dehydro-6-deoxy-D-glucose 3,5-epimerase (EC 5.1.3.13), encoded by WP_089983581.1.
- dTDP-rhamnose + NADP ⇌ NADPH + H+ + dTDP-4-oxo-L-rhamnose in the cytosol. dTDP-6-deoxy-L-mannose:NADP+ 4-oxidoreductase (EC 1.1.1.133), encoded by WP_089983586.1.
- ATP + D-Glucose → ADP + H+ + D-glucose-6-phosphate in the cytosol. ATP:D-glucose 6-phosphotransferase (EC 2.7.1.1, 2.7.1.2), encoded by WP_089983208.1.

Genes: WP_089983581.1, WP_089983579.1, WP_089983251.1, WP_089983580.1, WP_089983208.1, WP_089983586.1

Subsystem: Streptomycin biosynthesis